100886.0 (lanl/friendlyNets), a genome-scale metabolic model of Catenibacterium mitsuokai: subsystems with one or two reactions
The model file names no subsystems; reactions are grouped by the subsystem or pathway that their identifiers have in BiGG, VMH, KEGG or MetaCyc, so a group may be only a fragment of its pathway.

Benzoate degradation
1. (S)-3-Hydroxybutanoyl-CoA:NADP+ oxidoreductase, EC 1.1.1.157
   NADP + (S)-3-Hydroxybutyryl-CoA <=> NADPH + Acetoacetyl-CoA + H+  (cytosol)
   Genes: NQ499_RS03800 [WP_040390073.1]
2. 4-Carboxymuconolactone carboxy-lyase, EC 4.1.1.44
   4-Carboxymuconolactone + H+ => 3-oxoadipate-enol-lactone + CO2  (cytosol)
   Genes: NQ499_RS01485 [WP_155812888.1] or NQ499_RS01490 [WP_006507119.1]

S-adenosyl-L-methionine cycle I
1. S-ribosylhomocysteine lyase, EC 4.4.1.21
   S-Ribosylhomocysteine => Homocysteine + 4-5-dihydroxy-2-3-pentanedione  (cytosol)
   Genes: NQ499_RS05470 [WP_006504607.1]

superpathway of (Kdo)2-lipid A biosynthesis
1. D-arabinose-5-phosphate aldose-ketose-isomerase, EC 5.3.1.13
   D-Arabinose5-phosphate <=> D-Ribulose5-phosphate  (cytosol)
   Genes: NQ499_RS05650 [WP_040389584.1]

(aminomethyl)phosphonate degradation
1. diphosphate phosphohydrolase, EC 3.6.1.1
   H2O + PPi => 2 Phosphate + H+  (cytosol)
   Genes: NQ499_RS09470 [WP_006505435.1] or NQ499_RS03015 [WP_006504484.1]

Taurine and hypotaurine metabolism
1. ATP:acetate phosphotransferase, EC 2.7.2.1, 2.7.2.15
   ATP + Acetate <=> Acetylphosphate + ADP  (cytosol)
   Genes: NQ499_RS08945 [WP_006504731.1] or NQ499_RS04250 [WP_006506928.1]

Inositol phosphate metabolism
1. 1D-myo-Inositol 1-phosphate phosphohydrolase, EC 3.1.3.25
   Inositol 1-phosphate + H2O => L-Inositol + Phosphate  (cytosol)
   Genes: NQ499_RS12810 [WP_006507037.1]
2. 1D-myo-Inositol 4-phosphate phosphohydrolase, EC 3.1.3.25
   Inositol 4-phosphate + H2O => Phosphate + L-Inositol  (cytosol)
   Genes: NQ499_RS12810 [WP_006507037.1]

Fatty Acid Degradation
1. (S)-3-Hydroxybutanoyl-CoA:NAD+ oxidoreductase, EC 1.1.1.211, 1.1.1.35
   NAD + (S)-3-Hydroxybutyryl-CoA <=> NADH + H+ + Acetoacetyl-CoA  (cytosol)
   Genes: NQ499_RS03800 [WP_040390073.1]

L-lysine biosynthesis I
1. L-Aspartate-4-semialdehyde hydro-lyase (adding pyruvate and cyclizing), EC 4.2.1.52
   L-Aspartate4-semialdehyde + Pyruvate => Dihydrodipicolinate + 2 H2O + H+  (cytosol)
   Genes: dapA [WP_006504655.1]

glycerol degradation I
1. glycerol transport in/out via diffusion reversible
   Glycerol [cytosol] <=> Glycerol [extracellular space]
   Genes: NQ499_RS05380 [WP_006504618.1]

Riboflavin metabolism
1. ATP:riboflavin 5'-phosphotransferase, EC 2.7.1.26
   Riboflavin + ATP => FMN + ADP + H+  (cytosol)
   Genes: ribF [WP_006504358.1]
2. ATP:FMN adenylyltransferase, EC 2.7.7.2
   ATP + FMN => FAD + PPi  (cytosol)
   Genes: ribF [WP_006504358.1]

Streptomycin biosynthesis
1. 1D-myo-Inositol 3-phosphate phosphohydrolase, EC 3.1.3.25
   Inositol 3-phosphate + H2O => Phosphate + L-Inositol  (cytosol)
   Genes: NQ499_RS12810 [WP_006507037.1]

rubber biosynthesis
1. Farnesyl diphosphate:Isopentenyl diphosphate farnesyl cistransferase, EC 2.5.1.-
   Farnesyldiphosphate + Isopentenyldiphosphate => trans,trans,cis-Geranylgeranyl diphosphate + PPi + H+  (cytosol)
   Genes: NQ499_RS07525 [WP_006504333.1]

glycerol degradation V
1. Phosphoenolpyruvate:glycerone phosphotransferase, EC 2.7.1.121
   Phosphoenolpyruvate + Glycerone <=> Pyruvate + Glycerone-phosphate  (cytosol)
   Genes: NQ499_RS12640 [WP_006505217.1] or NQ499_RS10855 [WP_006506071.1]

Glutathione metabolism
1. L-cysteinylglycine dipeptidase, EC 3.4.11.1, 3.4.11.2, 3.4.11.23
   H2O + Cys-Gly <=> Glycine + L-Cysteine  (cytosol)
   Genes: iadA [WP_259848785.1] or map [WP_006505644.1] or map [WP_040390289.1] or NQ499_RS11805 [WP_006506877.1] or NQ499_RS07730 [WP_006504988.1] or iadA [WP_259848785.1]
2. glutathione gamma-glutamylaminopeptidase, EC 2.3.2.2, 3.4.19.13
   L-Glutamate + Cys-Gly => H2O + GSH  (cytosol)

ATP biosynthesis
1. F(1)-ATPase, EC 3.6.3.14, 7.1.2.2
   ADP [cytosol] + Phosphate [cytosol] + 4 H+ [extracellular space] <=> H2O [cytosol] + ATP [cytosol] + 3 H+ [cytosol]
   Genes: atpE [WP_006506960.1] or (NQ499_RS13365 [WP_006506962.1] and atpD [WP_006506965.1] and atpG [WP_006506964.1] and atpC [WP_006506966.1] and atpA [WP_040390216.1])
2. coupling factors (F0, F1 and CF1), EC 3.6.3.14, 7.1.2.2
   ADP [cytosol] + Phosphate [cytosol] + 4 H+ [extracellular space] => H2O [cytosol] + ATP [cytosol] + 3 H+ [cytosol]

D-Alanine metabolism
1. alanine racemase, EC 5.1.1.1
   L-Alanine <=> D-Alanine  (cytosol)
   Genes: alr [WP_259848511.1]
2. D-AlanineD-Alanine ligase (ADP-forming), EC 6.3.2.4
   ATP + 2 D-Alanine => ADP + Phosphate + H+ + Ala-Ala  (cytosol)
   Genes: NQ499_RS02690 [WP_006505162.1]

Pentose and glucuronate interconversions
1. ATP:L-xylulose 1-phosphotransferase, EC 2.7.1.5
   L-Lyxulose + ATP => L-Xylulose 1-phosphate + ADP + H+  (cytosol)
   Genes: NQ499_RS09800 [WP_006504277.1]

ophiobolin F biosynthesis
1. geranylgeranyl-diphosphate:isopentenyl-diphosphate transtransferase, EC 2.5.1.81
   Geranylgeranyl diphosphate + Isopentenyldiphosphate => pendp + PPi + H+  (cytosol)
   Genes: NQ499_RS08675 [WP_238319809.1]

enterobacterial common antigen biosynthesis
1. UDP-N-acetyl-D-glucosamine:undecaprenyl-phosphate N-acetyl-D-glucosamine phosphotransferase, EC 2.7.8.33
   UDP-N-acetylglucosamine + Undecaprenylphosphate <=> Undecaprenyl diphospho N-acetyl-glucosamine + UMP  (cytosol)
   Genes: NQ499_RS00265 [WP_040389656.1]

Fatty acid elongation
1. (S)-Hydroxyhexanoyl-CoA:NAD+ oxidoreductase, EC 1.1.1.211, 1.1.1.35
   (S)-Hydroxyhexanoyl-CoA + NAD <=> 3-Oxohexanoyl-CoA + NADH + H+  (cytosol)
   Genes: NQ499_RS03800 [WP_040390073.1]

Selenocompound metabolism
1. ATP:selenide, water phosphotransferase, EC 2.7.9.3
   Selenide + H2O + ATP => Selenophosphate + Phosphate + AMP + 2 H+  (cytosol)
   Genes: selD [WP_006504392.1]

beta-Alanine metabolism
1. 3-aminopropanal:NAD+ oxidoreductase, EC 1.2.1.-, 1.2.1.19, 1.2.1.3
   beta-Alanine + NADH + 2 H+ <=> 3-Aminopropanal + H2O + NAD  (cytosol)
   Genes: NQ499_RS13220 [WP_006504448.1]

Lipopolysaccharide biosynthesis
1. (R)-3-Hydroxytetradecanoly-[acyl-carrier-protein]:UDP-N-acetyl-glucosamine 3-O-(3-hydroxytetradecanoyl)transferase, EC 2.3.1.129
   UDP-N-acetylglucosamine + H+ + HMA => UDP-3-O-(beta-hydroxymyristoyl)-N-acetylglucosamine + ACP  (cytosol)
   Genes: acpP [WP_006504254.1] or NQ499_RS09060 [WP_006505256.1]

9-decynoate biosynthesis
1. acyl-[acyl-carrier-protein] synthetase  (n-C10:0), EC 6.2.1.20
   Decanoate + ATP + ACP => PPi + AMP + H+ + Decanoyl-ACP  (cytosol)
   Genes: acpP [WP_006504254.1] or NQ499_RS09060 [WP_006505256.1]

sedoheptulose bisphosphate bypass
1. ATP:Sedoheptulose 7-phosphate 1-phosphotransferase, EC 2.7.1.11
   ATP + Sedoheptulose7-phosphate => ADP + H+ + Sedoheptulose 1,7-bisphosphate  (cytosol)
   Genes: NQ499_RS07630 [WP_006504354.1] or NQ499_RS03690 [WP_006507152.1] or NQ499_RS04630 [WP_006505577.1] or pfkA [WP_006504907.1]

Folate biosynthesis
1. 7,8-dihydropteroate:L-glutamate ligase (ADP-forming), EC 6.3.2.12, 6.3.2.17
   Dihydropteroate + ATP + L-Glutamate => ADP + Phosphate + H+ + Dihydrofolate  (cytosol)
   Genes: (NQ499_RS05075 [WP_006505143.1] or NQ499_RS03075 [WP_006505743.1]) and (NQ499_RS05075 [WP_006505143.1] or NQ499_RS03075 [WP_006505743.1])
2. Tetrahydrofolate:L-glutamate gamma-ligase (ADP-forming), EC 6.3.2.17
   ATP + L-Glutamate + Tetrahydrofolate => THF-L-glutamate + ADP + Phosphate + H+  (cytosol)
   Genes: NQ499_RS05075 [WP_006505143.1] or NQ499_RS03075 [WP_006505743.1]

methylerythritol phosphate pathway I
1. rxn43581_c0, EC 1.17.7.3
   Oxidized-flavodoxins + H2O + 1-Hydroxy-2-methyl-2-butenyl 4-diphosphate <=> Reduced-flavodoxins + 2 H+ + 2-C-methyl-D-erythritol2-4-cyclodiphosphate  (cytosol)
   Genes: ispG [WP_006505501.1]

glycogen degradation I
1. maltodextrin phosphorylase, EC 2.4.1.1
   Phosphate + Maltotetraose => Glucose-1-phosphate + Amylotriose  (cytosol)
   Genes: NQ499_RS12160 [WP_006506435.1] or NQ499_RS01165 [WP_006505411.1]

Nitrogen metabolism
1. carbamate hydro-lyase, EC 3.5.1.110, 4.2.1.104
   Carbamate + 2 H+ => CO2 + NH3  (cytosol)
2. nitric-oxide:ferricytochrome-c oxidoreductase, EC 1.7.2.1
   Cytochrome c2+ + 2 H+ + Nitrite => Cytochrome c3+ + NO + H2O  (cytosol)

Lysine degradation
1. 6-Amino-2-oxohexanoate cyclation
   2-Oxo-6-aminocaproate => delta1-Piperideine-2-carboxylate + H2O + H+  (cytosol)

Tryptophan metabolism
1. rxn02989
   2-Amino-3-carboxymuconate semialdehyde => H2O + Quinolinate  (cytosol)

L-lysine degradation VII
1. RXN-8243
   H2O2 + 2-Oxo-6-aminocaproate => 5-Aminopentanoate + H2O + CO2  (cytosol)

poly(ribitol phosphate) wall teichoic acid biosynthesis I (B. subtilis)
1. UDP-N-acetyl-D-mannosamine:N-acetyl-beta-D-glucosaminyldiphosphoundecaprenol beta-1,4-N-acetylmannosaminyltransferase, EC 2.4.1.187
   UDP-N-acetyl-D-mannosamine + Undecaprenyl diphospho N-acetyl-glucosamine => UDP + N-Acetyl-beta-D-mannosaminyl-1,4-N-acetyl-D- glucosaminyldiphosphoundecaprenol  (cytosol)

trehalose biosynthesis I
1. UDPglucose:D-glucose-6-phosphate 1-alpha-D-glucosyltransferase, EC 2.4.1.15
   UDP + Trehalose 6-phosphate => UDP-glucose + D-glucose-6-phosphate  (cytosol)

pyridoxal 5'-phosphate biosynthesis II
1. pyridoxal 5'-phosphate synthase (glutamine hydrolyzing), EC 4.3.3.6
   L-Glutamine + ribose-5-phosphate + Glyceraldehyde3-phosphate => 3 H2O + Phosphate + Pyridoxal phosphate + L-Glutamate + H+  (cytosol)

Tyrosine metabolism
1. L-tyrosine:pyruvate aminotransferase, EC 2.6.1.58
   Pyruvate + L-Tyrosine => L-Alanine + p-hydroxyphenylpyruvate  (cytosol)

L-methionine biosynthesis I
1. rxn41492_c0
   Dehydroalanine => 2-iminiopropanoate  (cytosol)
2. rxn44493_c0
   H2O + 2-iminiopropanoate => NH3 + Pyruvate  (cytosol)

L-cysteine degradation II
1. rxn47875_c0
   L-Cysteine => H+ + H2S + Dehydroalanine  (cytosol)

2-aminoethylphosphonate degradation III
1. (2-aminoethyl)phosphonate,2-oxoglutarate:oxygen oxidoreductase (1-hydroxylating), EC 1.14.11.46
   O2 + 2-Oxoglutarate + Ciliatine => 1-Hydroxy-2-aminoethylphosphonate + CO2 + Succinate  (cytosol)
2. 2-amino-1-hydroxyethylphosphonate:oxygen 1-oxidoreductase (glycine-forming), EC 1.13.11.78
   O2 + 1-Hydroxy-2-aminoethylphosphonate => Phosphate + Glycine + 2 H+  (cytosol)